One subsystem of Lactobacillus parabrevis strain LMG 11984 (Tjmoutinho/Lactobacillus), a genome-scale metabolic model of Levilactobacillus parabrevis: 5 reactions and 6 genes.
The model file names no subsystems; reactions are grouped by the subsystem or pathway that their identifiers have in BiGG, VMH, KEGG or MetaCyc, so a group may be only a fragment of its pathway.

reaction | equation | compartment | EC | gene rule | PMID
Methylthioadenosine methylthioribohydrolase | H2O + 5-Methylthioadenosine <=> Adenine + 5-Methylthio-D-ribose | cytosol | 3.2.2.16, 3.2.2.9 | 357278_._3_._peg_._188 and 357278_._3_._peg_._188 | -
S-Adenosyl-L-homocysteine homocysteinylribohydrolase | H2O + S-Adenosyl-homocysteine <=> Adenine + S-Ribosylhomocysteine | cytosol | 3.2.2.9 | 357278_._3_._peg_._188 and 357278_._3_._peg_._188 | -
ATP:L-methionine S-adenosyltransferase | H2O + ATP + L-Methionine => Phosphate + PPi + S-Adenosyl-L-methionine + H+ | cytosol | 2.5.1.6 | 357278_._3_._peg_._548 | -
3-Mercaptolactate:NAD+ oxidoreductase | NAD + 3-Mercaptolactate <=> NADH + H+ + Mercaptopyruvate | cytosol | 1.1.1.27 | 357278_._3_._peg_._160 or 357278_._3_._peg_._1869 | -
S-Adenosyl-L-homocysteine hydrolase | H2O + S-Adenosyl-homocysteine <=> Homocysteine + Adenosine | cytosol | 3.3.1.1 | 357278_._3_._peg_._2259 or 357278_._3_._peg_._560 | -

Subsystem: Cysteine and methionine metabolism